One subsystem of Lactobacillus plantarum strain Nizo1837 (Tjmoutinho/Lactobacillus), a genome-scale metabolic model of Lactiplantibacillus plantarum: 4 reactions and 4 genes.
The model file names no subsystems; reactions are grouped by the subsystem or pathway that their identifiers have in BiGG, VMH, KEGG or MetaCyc, so a group may be only a fragment of its pathway.

reaction | equation | compartment | EC | gene rule | PMID
N-Acetyl-beta-alanine amidohydrolase | H2O + N-Acetyl-beta-alanine <=> Acetate + beta-Alanine | cytosol | 3.5.1.21 | 1590_._264_._peg_._2343 | -
3-aminopropanal:NAD+ oxidoreductase | NADH + 2 H+ + beta-Alanine <=> H2O + NAD + 3-Aminopropanal | cytosol | 1.2.1.-, 1.2.1.19, 1.2.1.3 | 1590_._264_._peg_._651 | -
beta-alanyl-CoA ammonia-lyase (acryloyl-CoA-forming) | beta-Alanyl-CoA <=> NH3 + Acrylyl-CoA | cytosol | 4.3.1.6 | 1590_._264_._peg_._2483 | -
L-aspartate 1-carboxy-lyase (beta-alanine-forming) | L-Aspartate + H+ => CO2 + beta-Alanine | cytosol | 4.1.1.11, 4.1.1.15 | 1590_._264_._peg_._3126 | -

Genes: 1590_._264_._peg_._2343, 1590_._264_._peg_._2483, 1590_._264_._peg_._3126, 1590_._264_._peg_._651

Subsystem: beta-Alanine metabolism